AGORA2 Escherichia coli KTE40: Transport, periplasmatic (part 5 of 6)
Organism: Escherichia coli KTE40
1155 reactions.

- Menaquinone 7 [cytosol] => Menaquinone 7 [periplasm]. Menaquinone 7 secretion, periplasmatic, no gene assigned.
- Menaquinone 7 [extracellular space] <=> Menaquinone 7 [periplasm]. Menaquinone 7 diffusion extracellular to periplasm, no gene assigned.
- Morphine 3-Glucuronide [extracellular space] <=> Morphine 3-Glucuronide [periplasm]. Morphine 3-Glucuronide diffusion extracellular to periplasm, no gene assigned.
- H+ [periplasm] + Morphine 3-Glucuronide [periplasm] => H+ [cytosol] + Morphine 3-Glucuronide [cytosol]. Glucuronate transport in via proton symport Morphine 3-Glucuronide, periplasmatic, no gene assigned.
- Morphine 6-Glucuronide [extracellular space] <=> Morphine 6-Glucuronide [periplasm]. Morphine 6-Glucuronide diffusion extracellular to periplasm, no gene assigned.
- H+ [periplasm] + Morphine 6-Glucuronide [periplasm] => H+ [cytosol] + Morphine 6-Glucuronide [cytosol]. Glucuronate transport in via proton symport Morphine 6-Glucuronide, periplasmatic, no gene assigned.
- Morphine [cytosol] => Morphine [periplasm]. beta-glucuronidase reaction product export Morphine, periplasmatic, no gene assigned.
- Morphine [extracellular space] <=> Morphine [periplasm]. Morphine diffusion extracellular to periplasm, no gene assigned.
- methanesulfonate [extracellular space] <=> methanesulfonate [periplasm]. methanesulfonate diffusion extracellular to periplasm, no gene assigned.
- ATP [cytosol] + H2O [cytosol] + methanesulfonate [periplasm] => ADP [cytosol] + H+ [cytosol] + methanesulfonate [cytosol] + phosphate [cytosol]. methanesulfonate transport via ABC system (periplasm), periplasmatic, no gene assigned.
- 5-Methyltetrahydrofolate [cytosol] => 5-Methyltetrahydrofolate [periplasm]. Transport of Thf, Extracellular , periplasmatic, no gene assigned.
- Metronidazole Beta-D-Glucuronide [extracellular space] <=> Metronidazole Beta-D-Glucuronide [periplasm]. Metronidazole Beta-D-Glucuronide diffusion extracellular to periplasm, no gene assigned.
- H+ [periplasm] + Metronidazole Beta-D-Glucuronide [periplasm] => H+ [cytosol] + Metronidazole Beta-D-Glucuronide [cytosol]. Glucuronate transport in via proton symport Metronidazole Beta-D-Glucuronide, periplasmatic, no gene assigned.
- Metronidazole [cytosol] => Metronidazole [periplasm]. beta-glucuronidase reaction product export Metronidazole, periplasmatic, no gene assigned.
- Metronidazole [extracellular space] <=> Metronidazole [periplasm]. Metronidazole diffusion extracellular to periplasm, no gene assigned.
- Sodium [extracellular space] <=> Sodium [periplasm]. Sodium diffusion extracellular to periplasm, no gene assigned.
- H+ [cytosol] + Nicotinate [cytosol] <=> H+ [periplasm] + Nicotinate [periplasm]. Nicotinic acid transport by proton symport reversible, periplasmatic, no gene assigned.
- Nicotinate [extracellular space] <=> Nicotinate [periplasm]. Nicotinate diffusion extracellular to periplasm, no gene assigned.
- H+ [periplasm] + Sodium [cytosol] <=> H+ [cytosol] + Sodium [periplasm]. Sodium Proton Antiporter (H:Na Is 1:1), periplasmatic, no gene assigned.
- H+ [cytosol] + Nicotinamide [cytosol] <=> H+ [periplasm] + Nicotinamide [periplasm]. Nicotinamide transport by proton symport reversible, periplasmatic, no gene assigned.
- Nicotinamide [extracellular space] <=> Nicotinamide [periplasm]. Nicotinamide diffusion extracellular to periplasm, no gene assigned.
- Nitrosochloramphenicol [extracellular space] <=> Nitrosochloramphenicol [periplasm]. Nitrosochloramphenicol diffusion extracellular to periplasm, no gene assigned.
- Ammonium [periplasm] <=> Ammonium [cytosol]. Transport of Ammonium ion, periplasmatic, no gene assigned.
- Ammonium [extracellular space] <=> Ammonium [periplasm]. Ammonium diffusion extracellular to periplasm, no gene assigned.
- NMN [extracellular space] <=> NMN [periplasm]. NMN diffusion extracellular to periplasm, no gene assigned.
- NMN [periplasm] => NMN [cytosol]. NMN permease, periplasmatic, no gene assigned.
- Nitrite [extracellular space] <=> Nitrite [periplasm]. Nitrite diffusion extracellular to periplasm, no gene assigned.
- H+ [periplasm] + Nitrite [periplasm] => H+ [cytosol] + Nitrite [cytosol]. nitrite transport in via proton symport, irreversible, periplasmatic, no gene assigned.
- Nitrite [cytosol] + Nitrate [periplasm] => Nitrite [periplasm] + Nitrate [cytosol]. nitrate transport in via nitrite antiport, periplasmatic, no gene assigned.
- Nitrate [extracellular space] <=> Nitrate [periplasm]. Nitrate diffusion extracellular to periplasm, no gene assigned.
- ATP [cytosol] + H2O [cytosol] + Nitrate [periplasm] => ADP [cytosol] + H+ [cytosol] + Nitrate [cytosol] + phosphate [cytosol]. nitrate transport via ABC system, periplasmatic (EC 3.6.3.26), no gene assigned.
- H+ [periplasm] + Nitrate [periplasm] => H+ [cytosol] + Nitrate [cytosol]. nitrate transport in via proton symport, periplasmatic, no gene assigned.
- Nisoldipine (M5) Glucuronide [extracellular space] <=> Nisoldipine (M5) Glucuronide [periplasm]. Nisoldipine (M5) Glucuronide diffusion extracellular to periplasm, no gene assigned.
- H+ [periplasm] + Nisoldipine (M5) Glucuronide [periplasm] => H+ [cytosol] + Nisoldipine (M5) Glucuronide [cytosol]. Glucuronate transport in via proton symport Nisoldipine (M5) Glucuronide, periplasmatic, no gene assigned.
- Nisoldipine (M5) [cytosol] => Nisoldipine (M5) [periplasm]. beta-glucuronidase reaction product export Nisoldipine (M5), periplasmatic, no gene assigned.
- Nisoldipine (M5) [extracellular space] <=> Nisoldipine (M5) [periplasm]. Nisoldipine (M5) diffusion extracellular to periplasm, no gene assigned.
- Norverapamil Glucuronide [extracellular space] <=> Norverapamil Glucuronide [periplasm]. Norverapamil Glucuronide diffusion extracellular to periplasm, no gene assigned.
- H+ [periplasm] + Norverapamil Glucuronide [periplasm] => H+ [cytosol] + Norverapamil Glucuronide [cytosol]. Glucuronate transport in via proton symport Norverapamil Glucuronide, periplasmatic, no gene assigned.
- Norverapamil [extracellular space] <=> Norverapamil [periplasm]. Norverapamil diffusion extracellular to periplasm, no gene assigned.
- Nitrazepam, Benzalin, Neozepam [extracellular space] <=> Nitrazepam, Benzalin, Neozepam [periplasm]. Nitrazepam, Benzalin, Neozepam diffusion extracellular to periplasm, no gene assigned.
- N-Hydroxylated Phenacetin Glucuronide [extracellular space] <=> N-Hydroxylated Phenacetin Glucuronide [periplasm]. N-Hydroxylated Phenacetin Glucuronide diffusion extracellular to periplasm, no gene assigned.
- N-Hydroxylated Phenacetin Glucuronide [periplasm] + H+ [periplasm] => N-Hydroxylated Phenacetin Glucuronide [cytosol] + H+ [cytosol]. Glucuronate transport in via proton symport N-Hydroxylated Phenacetin Glucuronide, periplasmatic, no gene assigned.
- N-Hydroxylated Phenacetin [cytosol] => N-Hydroxylated Phenacetin [periplasm]. beta-glucuronidase reaction product export N-Hydroxylated Phenacetin, periplasmatic, no gene assigned.
- N-Hydroxylated Phenacetin [extracellular space] <=> N-Hydroxylated Phenacetin [periplasm]. N-Hydroxylated Phenacetin diffusion extracellular to periplasm, no gene assigned.
- O2 [periplasm] => O2 [cytosol]. O2 transport in via diffusion, periplasmatic, no gene assigned.
- O2 [extracellular space] <=> O2 [periplasm]. O2 diffusion extracellular to periplasm, no gene assigned.
- octadecanoate (n-C18:0) [extracellular space] <=> octadecanoate (n-C18:0) [periplasm]. octadecanoate (n-C18:0) diffusion extracellular to periplasm, no gene assigned.
- H+ [periplasm] + octadecanoate (n-C18:0) [periplasm] => H+ [cytosol] + octadecanoate (n-C18:0) [cytosol]. Octadecanoate transport via proton symport, periplasmatic, no gene assigned.
- O-Desmethylepigalantamine Glucuronide [extracellular space] <=> O-Desmethylepigalantamine Glucuronide [periplasm]. O-Desmethylepigalantamine Glucuronide diffusion extracellular to periplasm, no gene assigned.
- H+ [periplasm] + O-Desmethylepigalantamine Glucuronide [periplasm] => H+ [cytosol] + O-Desmethylepigalantamine Glucuronide [cytosol]. Glucuronate transport in via proton symport O-Desmethylepigalantamine Glucuronide, periplasmatic, no gene assigned.
- O-Desmethylepigalantamine [cytosol] => O-Desmethylepigalantamine [periplasm]. beta-glucuronidase reaction product export O-Desmethylepigalantamine, periplasmatic, no gene assigned.
- O-Desmethylepigalantamine [extracellular space] <=> O-Desmethylepigalantamine [periplasm]. O-Desmethylepigalantamine diffusion extracellular to periplasm, no gene assigned.
- O-Desmethylgalantamine Glucuronide [extracellular space] <=> O-Desmethylgalantamine Glucuronide [periplasm]. O-Desmethylgalantamine Glucuronide diffusion extracellular to periplasm, no gene assigned.
- H+ [periplasm] + O-Desmethylgalantamine Glucuronide [periplasm] => H+ [cytosol] + O-Desmethylgalantamine Glucuronide [cytosol]. Glucuronate transport in via proton symport O-Desmethylgalantamine Glucuronide, periplasmatic, no gene assigned.
- O-Desmethylgalantamine [cytosol] => O-Desmethylgalantamine [periplasm]. beta-glucuronidase reaction product export O-Desmethylgalantamine, periplasmatic, no gene assigned.
- O-Desmethylgalantamine [extracellular space] <=> O-Desmethylgalantamine [periplasm]. O-Desmethylgalantamine diffusion extracellular to periplasm, no gene assigned.
- Etravarine Monohydroxylated Glucuronide (M7) [extracellular space] <=> Etravarine Monohydroxylated Glucuronide (M7) [periplasm]. Etravarine Monohydroxylated Glucuronide (M7) diffusion extracellular to periplasm, no gene assigned.
- H+ [periplasm] + Etravarine Monohydroxylated Glucuronide (M7) [periplasm] => H+ [cytosol] + Etravarine Monohydroxylated Glucuronide (M7) [cytosol]. Glucuronate transport in via proton symport Etravarine Monohydroxylated Glucuronide (M7), periplasmatic, no gene assigned.
- Etravarine Monohydroxylated (M1, M2, M3) [cytosol] => Etravarine Monohydroxylated (M1, M2, M3) [periplasm]. beta-glucuronidase reaction product export Etravarine Monohydroxylated (M1  M2  M3), periplasmatic, no gene assigned.
- Etravarine Monohydroxylated (M1, M2, M3) [extracellular space] <=> Etravarine Monohydroxylated (M1, M2, M3) [periplasm]. Etravarine Monohydroxylated (M1, M2, M3) diffusion extracellular to periplasm, no gene assigned.
- Phenobarbital O-Glucuronide [extracellular space] <=> Phenobarbital O-Glucuronide [periplasm]. Phenobarbital O-Glucuronide diffusion extracellular to periplasm, no gene assigned.
- H+ [periplasm] + Phenobarbital O-Glucuronide [periplasm] => H+ [cytosol] + Phenobarbital O-Glucuronide [cytosol]. Glucuronate transport in via proton symport Phenobarbital O-Glucuronide, periplasmatic, no gene assigned.
- P-Hydroxyphenobarbital [cytosol] => P-Hydroxyphenobarbital [periplasm]. beta-glucuronidase reaction product export P-Hydroxyphenobarbital, periplasmatic, no gene assigned.
- P-Hydroxyphenobarbital [extracellular space] <=> P-Hydroxyphenobarbital [periplasm]. P-Hydroxyphenobarbital diffusion extracellular to periplasm, no gene assigned.
- oxalate(2-) [cytosol] => oxalate(2-) [periplasm]. Oxalate secretion by diffusion, periplasmatic, no gene assigned.
- oxalate(2-) [extracellular space] <=> oxalate(2-) [periplasm]. oxalate(2-) diffusion extracellular to periplasm, no gene assigned.
- phenylacetate [extracellular space] <=> phenylacetate [periplasm]. phenylacetate diffusion extracellular to periplasm, no gene assigned.
- H+ [periplasm] + phenylacetate [periplasm] <=> H+ [cytosol] + phenylacetate [cytosol]. phenylacetate transport in via proton symporter, periplasmatic, no gene assigned.
- Lead [extracellular space] <=> Lead [periplasm]. Lead diffusion extracellular to periplasm, no gene assigned.
- ATP [cytosol] + H2O [cytosol] + Lead [cytosol] => ADP [cytosol] + H+ [cytosol] + Lead [periplasm] + phosphate [cytosol]. Lead (Pb+2) ABC transporter, periplasmatic, no gene assigned.
- p-Cresol [extracellular space] <=> p-Cresol [periplasm]. p-Cresol diffusion extracellular to periplasm, no gene assigned.
- H+ [periplasm] + p-Cresol [periplasm] <=> H+ [cytosol] + p-Cresol [cytosol]. p-cresol transport via proton symport, periplasmatic, no gene assigned.
- Protoheme [extracellular space] <=> Protoheme [periplasm]. Protoheme diffusion extracellular to periplasm, no gene assigned.
- ATP [cytosol] + H2O [cytosol] + Protoheme [periplasm] => ADP [cytosol] + H+ [cytosol] + Protoheme [cytosol] + phosphate [cytosol]. Heme transport via ABC system, periplasmatic, no gene assigned.
- L-phenylalanine [extracellular space] <=> L-phenylalanine [periplasm]. L-phenylalanine diffusion extracellular to periplasm, no gene assigned.
- H+ [periplasm] + L-phenylalanine [periplasm] => H+ [cytosol] + L-phenylalanine [cytosol]. L-phenylalanine transport via proton symport, periplasmatic, no gene assigned.
- L-phenylalanine [periplasm] <=> L-phenylalanine [cytosol]. Transport of L-Phenylalanine  via Diffusion, periplasmatic, no gene assigned.
- 3-(3-Hydroxyphenyl)Propionate Glucuronide [extracellular space] <=> 3-(3-Hydroxyphenyl)Propionate Glucuronide [periplasm]. 3-(3-Hydroxyphenyl)Propionate Glucuronide diffusion extracellular to periplasm, no gene assigned.
- H+ [periplasm] + 3-(3-Hydroxyphenyl)Propionate Glucuronide [periplasm] => H+ [cytosol] + 3-(3-Hydroxyphenyl)Propionate Glucuronide [cytosol]. Glucuronate transport in via proton symport 3-(3-Hydroxyphenyl)Propionate Glucuronide, periplasmatic, no gene assigned.
- p-hydroxyphenylpropionic acid [cytosol] => p-hydroxyphenylpropionic acid [periplasm]. beta-glucuronidase reaction product export 3-(3-hydroxyphenyl)propionate, periplasmatic, no gene assigned.
- p-hydroxyphenylpropionic acid [extracellular space] <=> p-hydroxyphenylpropionic acid [periplasm]. p-hydroxyphenylpropionic acid diffusion extracellular to periplasm, no gene assigned.
- Phenacetin Glucuronide [extracellular space] <=> Phenacetin Glucuronide [periplasm]. Phenacetin Glucuronide diffusion extracellular to periplasm, no gene assigned.
- H+ [periplasm] + Phenacetin Glucuronide [periplasm] => H+ [cytosol] + Phenacetin Glucuronide [cytosol]. Glucuronate transport in via proton symport Phenacetin Glucuronide, periplasmatic, no gene assigned.
- Pimelate [extracellular space] <=> Pimelate [periplasm]. Pimelate diffusion extracellular to periplasm, no gene assigned.
- Pimelate [periplasm] <=> Pimelate [cytosol]. pimelate transport via diffusion, reversible, periplasmatic, no gene assigned.
- ATP [cytosol] + H2O [cytosol] + phosphate [periplasm] => ADP [cytosol] + H+ [cytosol] + 2 phosphate [cytosol]. phosphate transport via ABC system, periplasmatic, no gene assigned.
- H+ [periplasm] + phosphate [periplasm] => H+ [cytosol] + phosphate [cytosol]. PIt6b irreversible, periplasmatic, no gene assigned.
- 3 Sodium [periplasm] + phosphate [periplasm] => 3 Sodium [cytosol] + phosphate [cytosol]. PIt7ir, periplasmatic, no gene assigned.
- phosphate [extracellular space] <=> phosphate [periplasm]. hydrogenphosphate diffusion extracellular to periplasm, no gene assigned.
- (R)-Pantothenate [extracellular space] <=> (R)-Pantothenate [periplasm]. (R)-Pantothenate diffusion extracellular to periplasm, no gene assigned.
- Sodium [periplasm] + (R)-Pantothenate [periplasm] => Sodium [cytosol] + (R)-Pantothenate [cytosol]. Pantothenate sodium symporter, periplasmatic, no gene assigned.
- H+ [cytosol] + Propionate [cytosol] <=> H+ [periplasm] + Propionate [periplasm]. Propionate transport via proton symport reversible, periplasmatic, no gene assigned.
- Propionate [extracellular space] <=> Propionate [periplasm]. propionate diffusion extracellular to periplasm, no gene assigned.
- Diphosphate [cytosol] => Diphosphate [periplasm]. Diphosphate exporter, periplasmatic, no gene assigned.
- Diphosphate [extracellular space] <=> Diphosphate [periplasm]. Diphosphate diffusion extracellular to periplasm, no gene assigned.
- Phenylpropanoate [extracellular space] <=> Phenylpropanoate [periplasm]. Phenylpropanoate diffusion extracellular to periplasm, no gene assigned.
- H+ [periplasm] + Phenylpropanoate [periplasm] <=> H+ [cytosol] + Phenylpropanoate [cytosol]. 3-phenylpropionate transport via proton symport, reversible, periplasmatic, no gene assigned.
- Probenecid Acyl Beta-D-Glucuronide [extracellular space] <=> Probenecid Acyl Beta-D-Glucuronide [periplasm]. Probenecid Acyl Beta-D-Glucuronide diffusion extracellular to periplasm, no gene assigned.
- H+ [periplasm] + Probenecid Acyl Beta-D-Glucuronide [periplasm] => H+ [cytosol] + Probenecid Acyl Beta-D-Glucuronide [cytosol]. Glucuronate transport in via proton symport Probenecid Acyl Beta-D-Glucuronide, periplasmatic, no gene assigned.
- Probenecid [cytosol] => Probenecid [periplasm]. beta-glucuronidase reaction product export Probenecid, periplasmatic, no gene assigned.
- Probenecid [extracellular space] <=> Probenecid [periplasm]. Probenecid diffusion extracellular to periplasm, no gene assigned.
- Prontosil Glucuronide [extracellular space] <=> Prontosil Glucuronide [periplasm]. Prontosil Glucuronide diffusion extracellular to periplasm, no gene assigned.
- H+ [periplasm] + Prontosil Glucuronide [periplasm] => H+ [cytosol] + Prontosil Glucuronide [cytosol]. Glucuronate transport in via proton symport Prontosil Glucuronide, periplasmatic, no gene assigned.
- Prontosil [cytosol] => Prontosil [periplasm]. beta-glucuronidase reaction product export Prontosil, periplasmatic, no gene assigned.
- Prontosil [extracellular space] <=> Prontosil [periplasm]. Prontosil diffusion extracellular to periplasm, no gene assigned.
- Propranolol Glucuronide [extracellular space] <=> Propranolol Glucuronide [periplasm]. Propranolol Glucuronide diffusion extracellular to periplasm, no gene assigned.
- H+ [periplasm] + Propranolol Glucuronide [periplasm] => H+ [cytosol] + Propranolol Glucuronide [cytosol]. Glucuronate transport in via proton symport Propranolol Glucuronide, periplasmatic, no gene assigned.
- Propranolol [cytosol] => Propranolol [periplasm]. beta-glucuronidase reaction product export Propranolol, periplasmatic, no gene assigned.
- Propranolol [extracellular space] <=> Propranolol [periplasm]. Propranolol diffusion extracellular to periplasm, no gene assigned.
- L-proline [extracellular space] <=> L-proline [periplasm]. L-proline diffusion extracellular to periplasm, no gene assigned.
- L-proline [periplasm] <=> L-proline [cytosol]. Transport of Proline via Pat4, periplasmatic, no gene assigned.
- ATP [cytosol] + H2O [cytosol] + L-proline [periplasm] => ADP [cytosol] + H+ [cytosol] + phosphate [cytosol] + L-proline [cytosol]. L-proline transport via ABC system, periplasmatic, no gene assigned.
- H+ [periplasm] + L-proline [periplasm] => H+ [cytosol] + L-proline [cytosol]. L proline transport in via proton symport, periplasmatic, no gene assigned.
- Sodium [periplasm] + L-proline [periplasm] => Sodium [cytosol] + L-proline [cytosol]. Na+/Proline-L Symporter, periplasmatic, no gene assigned.
- Paroxetine Mii Glucuronide [extracellular space] <=> Paroxetine Mii Glucuronide [periplasm]. Paroxetine Mii Glucuronide diffusion extracellular to periplasm, no gene assigned.
- H+ [periplasm] + Paroxetine Mii Glucuronide [periplasm] => H+ [cytosol] + Paroxetine Mii Glucuronide [cytosol]. Glucuronate transport in via proton symport Paroxetine Mii Glucuronide, periplasmatic, no gene assigned.
- Paroxetine Mii [cytosol] => Paroxetine Mii [periplasm]. beta-glucuronidase reaction product export Paroxetine Mii, periplasmatic, no gene assigned.
- Paroxetine Mii [extracellular space] <=> Paroxetine Mii [periplasm]. Paroxetine Mii diffusion extracellular to periplasm, no gene assigned.
- Paroxetine Mi Glucuronide [extracellular space] <=> Paroxetine Mi Glucuronide [periplasm]. Paroxetine Mi Glucuronide diffusion extracellular to periplasm, no gene assigned.
- H+ [periplasm] + Paroxetine Mi Glucuronide [periplasm] => H+ [cytosol] + Paroxetine Mi Glucuronide [cytosol]. Glucuronate transport in via proton symport Paroxetine Mi Glucuronide, periplasmatic, no gene assigned.
- Paroxetine Mi [cytosol] => Paroxetine Mi [periplasm]. beta-glucuronidase reaction product export Paroxetine Mi, periplasmatic, no gene assigned.
- Paroxetine Mi [extracellular space] <=> Paroxetine Mi [periplasm]. Paroxetine Mi diffusion extracellular to periplasm, no gene assigned.
- Putrescine [extracellular space] <=> Putrescine [periplasm]. Putrescine diffusion extracellular to periplasm, no gene assigned.
- ATP [cytosol] + H2O [cytosol] + Putrescine [periplasm] => ADP [cytosol] + H+ [cytosol] + phosphate [cytosol] + Putrescine [cytosol]. Putrescine-ABC transport, periplasmatic (EC 3.6.3.31), no gene assigned.
- Putrescine [cytosol] => Putrescine [periplasm]. putrescine excretion (cytosol to extracellular), periplasmatic, no gene assigned.
- pitavastatin-glucuronide [extracellular space] <=> pitavastatin-glucuronide [periplasm]. pitavastatin-glucuronide diffusion extracellular to periplasm, no gene assigned.
- H+ [periplasm] + pitavastatin-glucuronide [periplasm] => H+ [cytosol] + pitavastatin-glucuronide [cytosol]. Glucuronate transport in via proton symport pitavastatin-glucuronide, periplasmatic, no gene assigned.
- pitavastatin [cytosol] => pitavastatin [periplasm]. beta-glucuronidase reaction product export pitavastatin, periplasmatic, no gene assigned.
- pitavastatin [extracellular space] <=> pitavastatin [periplasm]. pitavastatin diffusion extracellular to periplasm, no gene assigned.
- pravastatin glucuronide [extracellular space] <=> pravastatin glucuronide [periplasm]. pravastatin glucuronide diffusion extracellular to periplasm, no gene assigned.
- H+ [periplasm] + pravastatin glucuronide [periplasm] => H+ [cytosol] + pravastatin glucuronide [cytosol]. Glucuronate transport in via proton symport pravastatin glucuronide, periplasmatic, no gene assigned.
- pravastatin [cytosol] => pravastatin [periplasm]. beta-glucuronidase reaction product export pravastatin, periplasmatic, no gene assigned.
- pravastatin [extracellular space] <=> pravastatin [periplasm]. pravastatin diffusion extracellular to periplasm, no gene assigned.
- Pyridoxamine [extracellular space] <=> Pyridoxamine [periplasm]. Pyridoxamine diffusion extracellular to periplasm, no gene assigned.
- ATP [cytosol] + H2O [cytosol] + Pyridoxamine [periplasm] => ADP [cytosol] + H+ [cytosol] + phosphate [cytosol] + Pyridoxamine [cytosol]. Pyridoxamine transport via ECF transporter, periplasmatic, no gene assigned.
- Pyridoxine [extracellular space] <=> Pyridoxine [periplasm]. Pyridoxine diffusion extracellular to periplasm, no gene assigned.
- ATP [cytosol] + H2O [cytosol] + Pyridoxine [periplasm] => ADP [cytosol] + H+ [cytosol] + phosphate [cytosol] + Pyridoxine [cytosol]. Pyridoxine transport via ECF transporter, periplasmatic, no gene assigned.
- Pyridoxal [extracellular space] <=> Pyridoxal [periplasm]. Pyridoxal diffusion extracellular to periplasm, no gene assigned.
- ATP [cytosol] + H2O [cytosol] + Pyridoxal [periplasm] => ADP [cytosol] + H+ [cytosol] + phosphate [cytosol] + Pyridoxal [cytosol]. Pyridoxal transport via ECF transporter, periplasmatic, no gene assigned.
- Lactam N-Glucuronide Of R406 [extracellular space] <=> Lactam N-Glucuronide Of R406 [periplasm]. Lactam N-Glucuronide Of R406 diffusion extracellular to periplasm, no gene assigned.
- H+ [periplasm] + Lactam N-Glucuronide Of R406 [periplasm] => H+ [cytosol] + Lactam N-Glucuronide Of R406 [cytosol]. Glucuronate transport in via proton symport Lactam N-Glucuronide Of R406, periplasmatic, no gene assigned.
- R406 [cytosol] => R406 [periplasm]. beta-glucuronidase reaction product export R406, periplasmatic, no gene assigned.
- R406 [extracellular space] <=> R406 [periplasm]. R406 diffusion extracellular to periplasm, no gene assigned.
- Glucuronide R529 [extracellular space] <=> Glucuronide R529 [periplasm]. Glucuronide R529 diffusion extracellular to periplasm, no gene assigned.
- H+ [periplasm] + Glucuronide R529 [periplasm] => H+ [cytosol] + Glucuronide R529 [cytosol]. Glucuronate transport in via proton symport Glucuronide R529, periplasmatic, no gene assigned.
- R529 [cytosol] => R529 [periplasm]. beta-glucuronidase reaction product export R529, periplasmatic, no gene assigned.
- R529 [extracellular space] <=> R529 [periplasm]. R529 diffusion extracellular to periplasm, no gene assigned.
- R788 (Fostamatinib) [extracellular space] <=> R788 (Fostamatinib) [periplasm]. R788 (Fostamatinib) diffusion extracellular to periplasm, no gene assigned.
- regorafenib-N-ß-glucuronide [extracellular space] <=> regorafenib-N-ß-glucuronide [periplasm]. regorafenib-N-?î?Ö-glucuronide diffusion extracellular to periplasm, no gene assigned.
- H+ [periplasm] + regorafenib-N-ß-glucuronide [periplasm] => H+ [cytosol] + regorafenib-N-ß-glucuronide [cytosol]. Glucuronate transport in via proton symport regorafenib-glucuronide, periplasmatic, no gene assigned.
- Regorafenib [cytosol] => Regorafenib [periplasm]. beta-glucuronidase reaction product export regorafenib, periplasmatic, no gene assigned.
- Regorafenib [extracellular space] <=> Regorafenib [periplasm]. Regorafenib diffusion extracellular to periplasm, no gene assigned.
- Repaglinide Acyl-Beta-D-Glucuronide [extracellular space] <=> Repaglinide Acyl-Beta-D-Glucuronide [periplasm]. Repaglinide Acyl-Beta-D-Glucuronide diffusion extracellular to periplasm, no gene assigned.
- H+ [periplasm] + Repaglinide Acyl-Beta-D-Glucuronide [periplasm] => H+ [cytosol] + Repaglinide Acyl-Beta-D-Glucuronide [cytosol]. Glucuronate transport in via proton symport Repaglinide Acyl-Beta-D-Glucuronide, periplasmatic, no gene assigned.
- Repaglinide [cytosol] => Repaglinide [periplasm]. beta-glucuronidase reaction product export Repaglinide, periplasmatic, no gene assigned.
- Repaglinide [extracellular space] <=> Repaglinide [periplasm]. Repaglinide diffusion extracellular to periplasm, no gene assigned.
- Riboflavin [extracellular space] <=> Riboflavin [periplasm]. Riboflavin diffusion extracellular to periplasm, no gene assigned.
- H+ [periplasm] + Riboflavin [periplasm] <=> H+ [cytosol] + Riboflavin [cytosol]. riboflavin transport in via proton symport reversible, periplasmatic, no gene assigned.
- D-ribose [extracellular space] <=> D-ribose [periplasm]. D-ribose diffusion extracellular to periplasm, no gene assigned.
- ATP [cytosol] + H2O [cytosol] + D-ribose [periplasm] => ADP [cytosol] + H+ [cytosol] + phosphate [cytosol] + D-ribose [cytosol]. D-ribose transport via ABC system, periplasmatic (EC 3.6.3.17), no gene assigned.
- ATP [cytosol] + H2O [cytosol] + D-ribose [cytosol] => ADP [cytosol] + H+ [cytosol] + phosphate [cytosol] + D-ribose [periplasm]. D-ribose transport out via ABC system, periplasmatic, no gene assigned.
- L-Rhamnose [extracellular space] <=> L-Rhamnose [periplasm]. L-Rhamnose diffusion extracellular to periplasm, no gene assigned.
- H+ [periplasm] + L-Rhamnose [periplasm] <=> H+ [cytosol] + L-Rhamnose [cytosol]. L-rhamnose transport via proton symport, periplasmatic, no gene assigned.
- SKF 104557 Carbamyl Glucuronide [extracellular space] <=> SKF 104557 Carbamyl Glucuronide [periplasm]. SKF 104557 Carbamyl Glucuronide diffusion extracellular to periplasm, no gene assigned.
- H+ [periplasm] + SKF 104557 Carbamyl Glucuronide [periplasm] => H+ [cytosol] + SKF 104557 Carbamyl Glucuronide [cytosol]. Glucuronate transport in via proton symport SKF 104557 Carbamyl Glucuronide, periplasmatic, no gene assigned.
- SKF 104557 (N-Despropyl Ropinirole) [cytosol] => SKF 104557 (N-Despropyl Ropinirole) [periplasm]. beta-glucuronidase reaction product export SKF 104557  (N-Despropyl Ropinirole), periplasmatic, no gene assigned.
- SKF 104557 (N-Despropyl Ropinirole) [extracellular space] <=> SKF 104557 (N-Despropyl Ropinirole) [periplasm]. SKF 104557  (N-Despropyl Ropinirole) diffusion extracellular to periplasm, no gene assigned.
- SKF 96990 Glucuronide [extracellular space] <=> SKF 96990 Glucuronide [periplasm]. SKF 96990 Glucuronide diffusion extracellular to periplasm, no gene assigned.
- H+ [periplasm] + SKF 96990 Glucuronide [periplasm] => H+ [cytosol] + SKF 96990 Glucuronide [cytosol]. Glucuronate transport in via proton symport SKF 96990 Glucuronide, periplasmatic, no gene assigned.
- SKF 96990 [cytosol] => SKF 96990 [periplasm]. beta-glucuronidase reaction product export SKF 96990, periplasmatic, no gene assigned.
- SKF 96990 [extracellular space] <=> SKF 96990 [periplasm]. SKF 96990 diffusion extracellular to periplasm, no gene assigned.
- SKF 89124 Glucuronide [extracellular space] <=> SKF 89124 Glucuronide [periplasm]. SKF 89124 Glucuronide diffusion extracellular to periplasm, no gene assigned.
- H+ [periplasm] + SKF 89124 Glucuronide [periplasm] => H+ [cytosol] + SKF 89124 Glucuronide [cytosol]. Glucuronate transport in via proton symport SKF 89124 Glucuronide, periplasmatic, no gene assigned.
- Hydroxy Ropinirole [cytosol] => Hydroxy Ropinirole [periplasm]. beta-glucuronidase reaction product export Hydroxy Ropinirole, periplasmatic, no gene assigned.
- Hydroxy Ropinirole [extracellular space] <=> Hydroxy Ropinirole [periplasm]. Hydroxy Ropinirole diffusion extracellular to periplasm, no gene assigned.
- rosuvastatin-glucuronide [extracellular space] <=> rosuvastatin-glucuronide [periplasm]. rosuvastatin-glucuronide diffusion extracellular to periplasm, no gene assigned.
- H+ [periplasm] + rosuvastatin-glucuronide [periplasm] => H+ [cytosol] + rosuvastatin-glucuronide [cytosol]. Glucuronate transport in via proton symport rosuvastatin-glucuronide, periplasmatic, no gene assigned.
- rosuvastatin [cytosol] => rosuvastatin [periplasm]. beta-glucuronidase reaction product export rosuvastatin, periplasmatic, no gene assigned.
- rosuvastatin [extracellular space] <=> rosuvastatin [periplasm]. rosuvastatin diffusion extracellular to periplasm, no gene assigned.
- R-6-Hydroxywarfarin Glucuronate [extracellular space] <=> R-6-Hydroxywarfarin Glucuronate [periplasm]. R-6-Hydroxywarfarin Glucuronate diffusion extracellular to periplasm, no gene assigned.
- R-6-Hydroxywarfarin Glucuronate [periplasm] + H+ [periplasm] => R-6-Hydroxywarfarin Glucuronate [cytosol] + H+ [cytosol]. Glucuronate transport in via proton symport R-6-Hydroxywarfarin Glucuronate, periplasmatic, no gene assigned.
- R-6-Hydroxywarfarin [cytosol] => R-6-Hydroxywarfarin [periplasm]. beta-glucuronidase reaction product export R-6-Hydroxywarfarin, periplasmatic, no gene assigned.
- R-6-Hydroxywarfarin [extracellular space] <=> R-6-Hydroxywarfarin [periplasm]. R-6-Hydroxywarfarin diffusion extracellular to periplasm, no gene assigned.
- R-7-Hydroxy Warfarin Glucuronate [extracellular space] <=> R-7-Hydroxy Warfarin Glucuronate [periplasm]. R-7-Hydroxy Warfarin Glucuronate diffusion extracellular to periplasm, no gene assigned.
- R-7-Hydroxy Warfarin Glucuronate [periplasm] + H+ [periplasm] => R-7-Hydroxy Warfarin Glucuronate [cytosol] + H+ [cytosol]. Glucuronate transport in via proton symport R-7-Hydroxy Warfarin Glucuronate, periplasmatic, no gene assigned.
- R-7-Hydroxywarfarin [cytosol] => R-7-Hydroxywarfarin [periplasm]. beta-glucuronidase reaction product export R-7-Hydroxywarfarin, periplasmatic, no gene assigned.
- R-7-Hydroxywarfarin [extracellular space] <=> R-7-Hydroxywarfarin [periplasm]. R-7-Hydroxywarfarin diffusion extracellular to periplasm, no gene assigned.
- R-8-Hydroxywarfarin Glucuronate [extracellular space] <=> R-8-Hydroxywarfarin Glucuronate [periplasm]. R-8-Hydroxywarfarin Glucuronate diffusion extracellular to periplasm, no gene assigned.
- R-8-Hydroxywarfarin Glucuronate [periplasm] + H+ [periplasm] => R-8-Hydroxywarfarin Glucuronate [cytosol] + H+ [cytosol]. Glucuronate transport in via proton symport R-8-Hydroxywarfarin Glucuronate, periplasmatic, no gene assigned.
- R-8-Hydroxywarfarin [cytosol] => R-8-Hydroxywarfarin [periplasm]. beta-glucuronidase reaction product export R-8-Hydroxywarfarin, periplasmatic, no gene assigned.
- R-8-Hydroxywarfarin [extracellular space] <=> R-8-Hydroxywarfarin [periplasm]. R-8-Hydroxywarfarin diffusion extracellular to periplasm, no gene assigned.
- Salicin [extracellular space] <=> Salicin [periplasm]. Salicin diffusion extracellular to periplasm, no gene assigned.
- Phosphoenolpyruvate [cytosol] + Salicin [periplasm] => Pyruvate [cytosol] + Salicin 6-phosphate [cytosol]. salicin transport via PEP:Pyr PTS, periplasmatic, no gene assigned.
- D-glucitol [extracellular space] <=> D-glucitol [periplasm]. D-glucitol diffusion extracellular to periplasm, no gene assigned.
- Phosphoenolpyruvate [cytosol] + D-glucitol [periplasm] => Pyruvate [cytosol] + D-Sorbitol 6-phosphate [cytosol]. D sorbitol transport via PEPPyr PTS, periplasmatic, no gene assigned.
- Sb-611855 (Intermediate Of M3) [cytosol] => Sb-611855 (Intermediate Of M3) [periplasm]. beta-glucuronidase reaction product export Sb-611855 (Intermediate Of M3), periplasmatic, no gene assigned.
- Sb-611855 (Intermediate Of M3) [extracellular space] <=> Sb-611855 (Intermediate Of M3) [periplasm]. Sb-611855 (Intermediate Of M3) diffusion extracellular to periplasm, no gene assigned.
- Sb_Y (Intermediate Of M4) [cytosol] => Sb_Y (Intermediate Of M4) [periplasm]. beta-glucuronidase reaction product export Sb_Y (Intermediate Of M4), periplasmatic, no gene assigned.
- Sb_Y (Intermediate Of M4) [extracellular space] <=> Sb_Y (Intermediate Of M4) [periplasm]. Sb_Y (Intermediate Of M4) diffusion extracellular to periplasm, no gene assigned.
- SCH 488128 [extracellular space] <=> SCH 488128 [periplasm]. SCH 488128 diffusion extracellular to periplasm, no gene assigned.
- H+ [periplasm] + SCH 488128 [periplasm] => H+ [cytosol] + SCH 488128 [cytosol]. Glucuronate transport in via proton symport SCH 488128, periplasmatic, no gene assigned.
- SCH 57871 Glucuronide [extracellular space] <=> SCH 57871 Glucuronide [periplasm]. SCH 57871 Glucuronide diffusion extracellular to periplasm, no gene assigned.
- H+ [periplasm] + SCH 57871 Glucuronide [periplasm] => H+ [cytosol] + SCH 57871 Glucuronide [cytosol]. Glucuronate transport in via proton symport SCH 57871 Glucuronide, periplasmatic, no gene assigned.